Amino acids and related molecules in an organism or community that the file does not name
Subsystem of SRR9222356.asm1 (Gibbons-Lab/2021_microbiome_course_data), a genome-scale metabolic model of an organism or community that the file does not name. It holds 11 reactions and 7 genes.
The model file names no subsystems; reactions are grouped by the subsystem or pathway that their identifiers have in BiGG, VMH, KEGG or MetaCyc, so a group may be only a fragment of its pathway.

1. Tetrahydrodipicolinate acetyltransferase (APATi), EC 2.3.1.-, 2.3.1.89
   Acetyl-CoA + H2O + 2,3,4,5-Tetrahydrodipicolinate <-> N Acetyl L 2 amino 6 oxopimelate + CoA  (cytosol)
   Genes: k79_55_100

2. Acetyl L L diaminopimelate aminotransferase (APTA1i)
   N Acetyl L 2 amino 6 oxopimelate + L-Glutamate -> N6 Acetyl LL 2 6 diaminopimelate + 2-Oxoglutarate  (cytosol)
   Genes: k79_68_50

3. N6 acetyl LL 2 6 diaminoheptanedioate amidohydrolase (ADPDA)
   N6 Acetyl LL 2 6 diaminopimelate + H2O <-> LL-2,6-Diaminoheptanedioate + Acetate  (cytosol)
   Genes: k79_26_62

4. 3 hydroxyisobutyrate dehydrogenase (HIBD)
   3-Hydroxy-2-methylpropanoate + NAD+ -> 2-Methyl-3-oxopropanoate + H+ + NADH  (cytosol)
   Genes: k79_75_69

5. Imidazole glycerol 3 phosphate synthase (IG3PS_1), EC 2.4.2.-, 4.1.3.-
   L-Glutamine + 5-[(5-phospho-1-deoxyribulos-1-ylamino)methylideneamino]-1-(5-phosphoribosyl)imidazole-4-carboxamide -> 5-Amino-1-(5-Phospho-D-ribosyl)imidazole-4-carboxamide + D-erythro-1-(Imidazol-4-yl)glycerol 3-phosphate + L-Glutamate + H+  (cytosol)

6. Imidazolonepropionase (IZPN_1), EC 3.5.2.7
   4-Imidazolone-5-propanoate + H2O -> N-Formimidoyl-L-glutamate  (cytosol)
   Genes: k79_117_27

7. Sulfinoalanine decarboxylase (SALADC2), EC 4.1.1.15, 4.1.1.29
   L-Cysteate + H+ -> CO2 + Taurine  (cytosol)

8. L methionine R oxide reductase  trdrd (METSR_R1)
   L methionine R oxide + Reduced thioredoxin -> H2O + L-Methionine + Oxidized thioredoxin  (cytosol)
   Genes: k79_23_39

9. L methionine R oxide  H2O2 (METSR_R2)
   Hydrogen peroxide + L-Methionine -> H2O + L methionine R oxide  (cytosol)
   Genes: k79_23_39

10. L methionine S oxide reductase  H2O2 (METSR_S2)
   Hydrogen peroxide + L-Methionine -> H2O + L Methionine S oxide  (cytosol)
   Genes: k79_65_65

11. L methionine S oxide reductase  trdrd (METSR_S1), EC 1.8.4.13, 1.8.4.14
   L Methionine S oxide + Reduced thioredoxin -> H2O + L-Methionine + Oxidized thioredoxin  (cytosol)
   Genes: k79_23_39 or k79_65_65

Genes: k79_26_62, k79_55_100, k79_68_50, k79_75_69, k79_117_27, k79_23_39, k79_65_65